Pathway: Citrate cycle (TCA cycle) - Enterococcus faecium Aus0004
KEGG pathway efc00020
Organism: Enterococcus faecium Aus0004 (Prokaryotes > Bacteria > Bacilli > Enterococcus)
Projected from a reference pathway through KEGG orthologs, so not all of it need apply to this organism.
Class: Metabolism > Carbohydrate metabolism

The citrate cycle (TCA cycle, Krebs cycle) is an important aerobic pathway for the final steps of the oxidation of carbohydrates and fatty acids. The cycle starts with acetyl-CoA, the activated form of acetate, derived from glycolysis and pyruvate oxidation for carbohydrates and from beta oxidation of fatty acids. The two-carbon acetyl group in acetyl-CoA is transferred to the four-carbon compound of oxaloacetate to form the six-carbon compound of citrate. In a series of reactions two carbons in citrate are oxidized to CO2 and the reaction pathway supplies NADH for use in the oxidative phosphorylation and other metabolic processes. The pathway also supplies important precursor metabolites including 2-oxoglutarate. At the end of the cycle the remaining four-carbon part is transformed back to oxaloacetate. According to the genome sequence data, many organisms seem to lack genes for the full cycle, but contain genes for specific segments.

Pyruvate oxidation, pyruvate => acetyl-CoA (module M00307, complete in this genome)
1) Pyruvate + Thiamin diphosphate => 2-(alpha-Hydroxyethyl)thiamine diphosphate. Pyruvate + Thiamin diphosphate <=> 2-(alpha-Hydroxyethyl)thiamine diphosphate + CO2 (R00014, EC 1.2.4.1). Catalysed by pyruvate dehydrogenase E1 component subunit alpha: pdhA (EFAU004_01094); pyruvate dehydrogenase E1 component subunit beta: pdhB (EFAU004_01093).
2) 2-(alpha-Hydroxyethyl)thiamine diphosphate + Enzyme N6-(lipoyl)lysine <=> [Dihydrolipoyllysine-residue acetyltransferase] S-acetyldihydrolipoyllysine + Thiamin diphosphate (R03270, EC 1.2.4.1). Catalysed by pyruvate dehydrogenase E1 component subunit alpha: pdhA; pyruvate dehydrogenase E1 component subunit beta: pdhB.
3) [Dihydrolipoyllysine-residue acetyltransferase] S-acetyldihydrolipoyllysine <=> Acetyl-CoA + Enzyme N6-(dihydrolipoyl)lysine. Acetyl-CoA + Enzyme N6-(dihydrolipoyl)lysine <=> CoA + [Dihydrolipoyllysine-residue acetyltransferase] S-acetyldihydrolipoyllysine (R02569, EC 2.3.1.12). Catalysed by pyruvate dehydrogenase E2 component (dihydrolipoyllysine-residue acetyltransferase): EFAU004_01092.
* Alternative to steps 1-3: Pyruvate => Acetyl-CoA. Pyruvate + CoA + NAD+ <=> Acetyl-CoA + CO2 + NADH + H+ (R00209, EC 1.2.1.104). Catalysed by pyruvate dehydrogenase E1 component subunit alpha: pdhA; pyruvate dehydrogenase E1 component subunit beta: pdhB; dihydrolipoyl dehydrogenase: pdhD (EFAU004_01091); pyruvate dehydrogenase E2 component (dihydrolipoyllysine-residue acetyltransferase): EFAU004_01092. Alternatively: 2 Reduced ferredoxin + Acetyl-CoA + CO2 + 2 H+ <=> 2 Oxidized ferredoxin + Pyruvate + CoA (R01196, EC 1.2.7.1). Catalysed by pyruvate-ferredoxin/flavodoxin oxidoreductase: nifJ (EFAU004_01675). Alternatively: Pyruvate + CoA + Oxidized flavodoxin <=> Acetyl-CoA + CO2 + Reduced flavodoxin (R10866, EC 1.2.8.1). Catalysed by pyruvate-ferredoxin/flavodoxin oxidoreductase: nifJ.
4) Enzyme N6-(dihydrolipoyl)lysine <=> Enzyme N6-(lipoyl)lysine. Enzyme N6-(dihydrolipoyl)lysine + NAD+ <=> Enzyme N6-(lipoyl)lysine + NADH + H+ (R07618, EC 1.8.1.4). Catalysed by dihydrolipoyl dehydrogenase: pdhD.

Further reactions
* Oxaloacetate => Phosphoenolpyruvate. ATP + Oxaloacetate <=> ADP + Phosphoenolpyruvate + CO2 (R00341, EC 4.1.1.49). Catalysed by phosphoenolpyruvate carboxykinase (ATP): EFAU004_00495.
* Pyruvate => Oxaloacetate. ATP + Pyruvate + HCO3- <=> ADP + Orthophosphate + Oxaloacetate (R00344, EC 6.4.1.1). Catalysed by pyruvate carboxylase: EFAU004_01084.

Modules complete in this genome
* Gluconeogenesis, oxaloacetate => fructose-6P (M00003)
* Pyruvate oxidation, pyruvate => acetyl-CoA (M00307)
